Pathway: Biosynthesis of secondary metabolites - Janthinobacterium aestuarii (part 1 of 2)
KEGG pathway jae01110
Organism: Janthinobacterium aestuarii (Prokaryotes > Bacteria > Betaproteobacteria > Janthinobacterium)
Derived from the reference map by orthology, which does not show that the pathway is active here.
Only part of this genome's gene assignments is listed here.
Class: Pathway map

Valine/isoleucine biosynthesis, pyruvate => valine / 2-oxobutanoate => isoleucine (module M00019, complete in this genome)
(1) Pyruvate <=> (S)-2-Acetolactate. (S)-2-Acetolactate + CO2 <=> 2 Pyruvate (R00226, EC 2.2.1.6). Catalysed by acetolactate synthase I/III small subunit: ilvN (OPV09_21210).
(2) (S)-2-Acetolactate <=> 3-Hydroxy-3-methyl-2-oxobutanoic acid (R05071, EC 1.1.1.86). Catalysed by ketol-acid reductoisomerase: ilvC (OPV09_21205).
(3) 3-Hydroxy-3-methyl-2-oxobutanoic acid <=> (R)-2,3-Dihydroxy-3-methylbutanoate. (R)-2,3-Dihydroxy-3-methylbutanoate + NADP+ <=> 3-Hydroxy-3-methyl-2-oxobutanoic acid + NADPH + H+ (R04440, EC 1.1.1.86). Catalysed by ketol-acid reductoisomerase: ilvC.
Alternative to steps 2-3: (S)-2-Acetolactate => (R)-2,3-Dihydroxy-3-methylbutanoate. (R)-2,3-Dihydroxy-3-methylbutanoate + NADP+ <=> (S)-2-Acetolactate + NADPH + H+ (R04439, EC 1.1.1.86). Catalysed by ketol-acid reductoisomerase: ilvC.
(4) (R)-2,3-Dihydroxy-3-methylbutanoate <=> 3-Methyl-2-oxobutanoic acid. (R)-2,3-Dihydroxy-3-methylbutanoate <=> 3-Methyl-2-oxobutanoic acid + H2O (R04441, EC 4.2.1.9). Catalysed by dihydroxy-acid dehydratase: ilvD (OPV09_24270).
(5) 3-Methyl-2-oxobutanoic acid <=> L-Valine. Reaction R01214.
(6) New starting compound: 2-Oxobutanoate <=> (S)-2-Aceto-2-hydroxybutanoate. Pyruvate + 2-Oxobutanoate <=> (S)-2-Aceto-2-hydroxybutanoate + CO2 (R08648, EC 2.2.1.6). Catalysed by acetolactate synthase I/III small subunit: ilvN.
(7) (S)-2-Aceto-2-hydroxybutanoate <=> (R)-3-Hydroxy-3-methyl-2-oxopentanoate (R05069, EC 1.1.1.86). Catalysed by ketol-acid reductoisomerase: ilvC.
(8) (R)-3-Hydroxy-3-methyl-2-oxopentanoate <=> (R)-2,3-Dihydroxy-3-methylpentanoate. (R)-2,3-Dihydroxy-3-methylpentanoate + NADP+ <=> (R)-3-Hydroxy-3-methyl-2-oxopentanoate + NADPH + H+ (R05068, EC 1.1.1.86). Catalysed by ketol-acid reductoisomerase: ilvC.
(9) (R)-2,3-Dihydroxy-3-methylpentanoate <=> (S)-3-Methyl-2-oxopentanoic acid. (R)-2,3-Dihydroxy-3-methylpentanoate <=> (S)-3-Methyl-2-oxopentanoic acid + H2O (R05070, EC 4.2.1.9). Catalysed by dihydroxy-acid dehydratase: ilvD.
(10) (S)-3-Methyl-2-oxopentanoic acid <=> L-Isoleucine. Reaction R02199.

Heme biosynthesis, plants and bacteria, glutamate => heme (module M00121, complete in this genome)
(1) L-Glutamate <=> L-Glutamyl-tRNA(Glu). tRNA(Glu) + L-Glutamate + ATP <=> L-Glutamyl-tRNA(Glu) + Diphosphate + AMP (R05578, EC 6.1.1.17). Catalysed by glutamyl-tRNA synthetase: gltX (OPV09_10825).
(2) L-Glutamyl-tRNA(Glu) <=> (S)-4-Amino-5-oxopentanoate. L-Glutamyl-tRNA(Glu) + NADPH + H+ <=> (S)-4-Amino-5-oxopentanoate + tRNA(Glu) + NADP+ (R04109, EC 1.2.1.70). Catalysed by glutamyl-tRNA reductase: hemA (OPV09_02090).
(3) (S)-4-Amino-5-oxopentanoate <=> 5-Aminolevulinate. 5-Aminolevulinate <=> (S)-4-Amino-5-oxopentanoate (R02272, EC 5.4.3.8). Catalysed by glutamate-1-semialdehyde 2,1-aminomutase: hemL (OPV09_25710).
(4) 5-Aminolevulinate <=> Porphobilinogen. 2 5-Aminolevulinate <=> Porphobilinogen + 2 H2O (R00036, EC 4.2.1.24). Catalysed by porphobilinogen synthase: hemB (OPV09_16845).
(5) Porphobilinogen <=> Hydroxymethylbilane. 4 Porphobilinogen + H2O <=> Hydroxymethylbilane + 4 Ammonia (R00084, EC 2.5.1.61). Catalysed by hydroxymethylbilane synthase: hemC (OPV09_10225).
(6) Hydroxymethylbilane <=> Uroporphyrinogen III. Reaction R03165.
(7) Uroporphyrinogen III <=> Coproporphyrinogen III. Uroporphyrinogen III <=> Coproporphyrinogen III + 4 CO2 (R03197, EC 4.1.1.37). Catalysed by uroporphyrinogen decarboxylase: hemE (OPV09_00455).
(8) Coproporphyrinogen III <=> Protoporphyrinogen IX. Coproporphyrinogen III + Oxygen <=> Protoporphyrinogen IX + 2 CO2 + 2 H2O (R03220, EC 1.3.3.3). Catalysed by coproporphyrinogen III oxidase: hemF (OPV09_24795).
(9) Protoporphyrinogen IX => Protoporphyrin. Reaction R03222 or R09489 or R12605.
(10) Protoporphyrin <=> Heme. Protoporphyrin + Fe2+ <=> Heme + 2 H+ (R00310, EC 4.98.1.1). Catalysed by protoporphyrin/coproporphyrin ferrochelatase: hemH (OPV09_27140).

Shikimate pathway, phosphoenolpyruvate + erythrose-4P => chorismate (module M00022, complete in this genome)
(1) Phosphoenolpyruvate + D-Erythrose 4-phosphate <=> 2-Dehydro-3-deoxy-D-arabino-heptonate 7-phosphate. Phosphoenolpyruvate + D-Erythrose 4-phosphate + H2O <=> 2-Dehydro-3-deoxy-D-arabino-heptonate 7-phosphate + Orthophosphate (R01826, EC 2.5.1.54). Catalysed by 3-deoxy-7-phosphoheptulonate synthase: aroG (OPV09_06875).
(2) 2-Dehydro-3-deoxy-D-arabino-heptonate 7-phosphate <=> 3-Dehydroquinate. 2-Dehydro-3-deoxy-D-arabino-heptonate 7-phosphate <=> 3-Dehydroquinate + Orthophosphate (R03083, EC 4.2.3.4). Catalysed by shikimate kinase / 3-dehydroquinate synthase: aroKB (OPV09_03685).
(3) 3-Dehydroquinate <=> 3-Dehydroshikimate. 3-Dehydroquinate <=> 3-Dehydroshikimate + H2O (R03084, EC 4.2.1.10). Catalysed by 3-dehydroquinate dehydratase II: aroQ (OPV09_25770).
(4) 3-Dehydroshikimate <=> Shikimate. Shikimate + NADP+ <=> 3-Dehydroshikimate + NADPH + H+ (R02413, EC 1.1.1.25). Catalysed by shikimate dehydrogenase: aroE (OPV09_25730).
(5) Shikimate <=> Shikimate 3-phosphate. ATP + Shikimate <=> ADP + Shikimate 3-phosphate (R02412, EC 2.7.1.71). Catalysed by shikimate kinase / 3-dehydroquinate synthase: aroKB.
(6) Shikimate 3-phosphate <=> 5-O-(1-Carboxyvinyl)-3-phosphoshikimate. Phosphoenolpyruvate + Shikimate 3-phosphate <=> Orthophosphate + 5-O-(1-Carboxyvinyl)-3-phosphoshikimate (R03460, EC 2.5.1.19). Catalysed by 3-phosphoshikimate 1-carboxyvinyltransferase: aroA (OPV09_08015).
(7) 5-O-(1-Carboxyvinyl)-3-phosphoshikimate <=> Chorismate. 5-O-(1-Carboxyvinyl)-3-phosphoshikimate <=> Chorismate + Orthophosphate (R01714, EC 4.2.3.5). Catalysed by chorismate synthase: aroC (OPV09_17845).

Histidine biosynthesis, PRPP => histidine (module M00026, complete in this genome)
(1) 5-Phospho-alpha-D-ribose 1-diphosphate <=> 1-(5-Phospho-D-ribosyl)-ATP. 1-(5-Phospho-D-ribosyl)-ATP + Diphosphate <=> ATP + 5-Phospho-alpha-D-ribose 1-diphosphate (R01071, EC 2.4.2.17). Catalysed by ATP phosphoribosyltransferase: hisG (OPV09_00550).
(2) 1-(5-Phospho-D-ribosyl)-ATP <=> Phosphoribosyl-AMP. Reaction R04035.
(3) Phosphoribosyl-AMP <=> 5-(5-Phospho-D-ribosylaminoformimino)-1-(5-phosphoribosyl)-imidazole-4-carboxamide. Phosphoribosyl-AMP + H2O <=> 5-(5-Phospho-D-ribosylaminoformimino)-1-(5-phosphoribosyl)-imidazole-4-carboxamide (R04037, EC 3.5.4.19). Catalysed by phosphoribosyl-AMP cyclohydrolase: hisI (OPV09_00510).
(4) 5-(5-Phospho-D-ribosylaminoformimino)-1-(5-phosphoribosyl)-imidazole-4-carboxamide <=> N-(5'-Phospho-D-1'-ribulosylformimino)-5-amino-1-(5''-phospho-D-ribosyl)-4-imidazolecarboxamide (R04640, EC 5.3.1.16). Catalysed by phosphoribosylformimino-5-aminoimidazole carboxamide ribotide isomerase: hisA (OPV09_00520).
(5) N-(5'-Phospho-D-1'-ribulosylformimino)-5-amino-1-(5''-phospho-D-ribosyl)-4-imidazolecarboxamide <=> D-erythro-1-(Imidazol-4-yl)glycerol 3-phosphate. N-(5'-Phospho-D-1'-ribulosylformimino)-5-amino-1-(5''-phospho-D-ribosyl)-4-imidazolecarboxamide + L-Glutamine <=> D-erythro-1-(Imidazol-4-yl)glycerol 3-phosphate + 1-(5'-Phosphoribosyl)-5-amino-4-imidazolecarboxamide + L-Glutamate (R04558, EC 4.3.2.10). Catalysed by imidazole glycerol-phosphate synthase subunit HisF: hisF (OPV09_00515); imidazole glycerol-phosphate synthase subunit HisH: hisH (OPV09_00525).
(6) D-erythro-1-(Imidazol-4-yl)glycerol 3-phosphate <=> 3-(Imidazol-4-yl)-2-oxopropyl phosphate. Reaction R03457.
(7) 3-(Imidazol-4-yl)-2-oxopropyl phosphate <=> L-Histidinol phosphate. L-Histidinol phosphate + 2-Oxoglutarate <=> 3-(Imidazol-4-yl)-2-oxopropyl phosphate + L-Glutamate (R03243, EC 2.6.1.9). Catalysed by histidinol-phosphate aminotransferase: hisC (OPV09_00535), hisC (OPV09_08005), hisC (OPV09_10340).
(8) L-Histidinol phosphate <=> L-Histidinol. Reaction R03013.
(9) L-Histidinol <=> L-Histidinal. L-Histidinol + NAD+ <=> L-Histidinal + NADH + H+ (R03012, EC 1.1.1.23). Catalysed by histidinol dehydrogenase: hisD (OPV09_00545).
(10) L-Histidinal <=> L-Histidine. L-Histidinal + H2O + NAD+ <=> L-Histidine + NADH + H+ (R01163, EC 1.1.1.23). Catalysed by histidinol dehydrogenase: hisD.

Riboflavin biosynthesis, plants and bacteria, GTP => riboflavin/FMN/FAD (module M00125, complete in this genome)
(1) GTP <=> 2,5-Diamino-6-(5-phospho-D-ribosylamino)pyrimidin-4(3H)-one. GTP + 4 H2O <=> Formate + 2,5-Diamino-6-(5-phospho-D-ribosylamino)pyrimidin-4(3H)-one + 2 Orthophosphate (R00425, EC 3.5.4.25). Catalysed by GTP cyclohydrolase II: ribA (OPV09_20965); 3,4-dihydroxy 2-butanone 4-phosphate synthase / GTP cyclohydrolase II: ribBA (OPV09_09350).
(2) 2,5-Diamino-6-(5-phospho-D-ribosylamino)pyrimidin-4(3H)-one <=> 5-Amino-6-(5'-phosphoribosylamino)uracil. 2,5-Diamino-6-(5-phospho-D-ribosylamino)pyrimidin-4(3H)-one + H2O <=> 5-Amino-6-(5'-phosphoribosylamino)uracil + Ammonia (R03459, EC 3.5.4.26). Catalysed by diaminohydroxyphosphoribosylaminopyrimidine deaminase / 5-amino-6-(5-phosphoribosylamino)uracil reductase: ribD (OPV09_09330).
(3) 5-Amino-6-(5'-phosphoribosylamino)uracil <=> 5-Amino-6-(5'-phospho-D-ribitylamino)uracil. 5-Amino-6-(5'-phospho-D-ribitylamino)uracil + NADP+ <=> 5-Amino-6-(5'-phosphoribosylamino)uracil + NADPH + H+ (R03458, EC 1.1.1.193). Catalysed by diaminohydroxyphosphoribosylaminopyrimidine deaminase / 5-amino-6-(5-phosphoribosylamino)uracil reductase: ribD.
(4) 5-Amino-6-(5'-phospho-D-ribitylamino)uracil <=> 5-Amino-6-(1-D-ribitylamino)uracil. Reaction R07280.
(5) New starting compound: D-Ribulose 5-phosphate <=> L-3,4-Dihydroxybutan-2-one 4-phosphate. D-Ribulose 5-phosphate <=> L-3,4-Dihydroxybutan-2-one 4-phosphate + Formate (R07281, EC 4.1.99.12). Catalysed by 3,4-dihydroxy 2-butanone 4-phosphate synthase: ribB (OPV09_20460); 3,4-dihydroxy 2-butanone 4-phosphate synthase / GTP cyclohydrolase II: ribBA.
(6) 5-Amino-6-(1-D-ribitylamino)uracil + L-3,4-Dihydroxybutan-2-one 4-phosphate <=> 6,7-Dimethyl-8-(D-ribityl)lumazine. 5-Amino-6-(1-D-ribitylamino)uracil + L-3,4-Dihydroxybutan-2-one 4-phosphate <=> 6,7-Dimethyl-8-(D-ribityl)lumazine + 2 H2O + Orthophosphate (R04457, EC 2.5.1.78). Catalysed by 6,7-dimethyl-8-ribityllumazine synthase: ribH (OPV09_09355).
(7) 6,7-Dimethyl-8-(D-ribityl)lumazine <=> Riboflavin. Reaction R00066.
(8) Riboflavin <=> FMN. Reaction R00549.
(9) FMN <=> FAD. Reaction R00161.

Ubiquinone biosynthesis, prokaryotes, chorismate (+ polyprenyl-PP) => ubiquinol (module M00117, complete in this genome)
(1) Chorismate <=> 4-Hydroxybenzoate. Reaction R01302.
(2) 4-Hydroxybenzoate + all-trans-Polyprenyl diphosphate <=> 4-Hydroxy-3-polyprenylbenzoate. all-trans-Polyprenyl diphosphate + 4-Hydroxybenzoate <=> 4-Hydroxy-3-polyprenylbenzoate + Diphosphate (R05000, EC 2.5.1.39). Catalysed by 4-hydroxybenzoate polyprenyltransferase: ubiA (OPV09_05600).
(3) 4-Hydroxy-3-polyprenylbenzoate <=> 2-Polyprenylphenol. 2-Polyprenylphenol + CO2 <=> 4-Hydroxy-3-polyprenylbenzoate (R04985, EC 4.1.1.98). Catalysed by 4-hydroxy-3-polyprenylbenzoate decarboxylase: ubiD (OPV09_09370).
(4) 2-Polyprenylphenol <=> 2-Polyprenyl-6-hydroxyphenol. Reaction R08768.
(5) 2-Polyprenyl-6-hydroxyphenol <=> 2-Polyprenyl-6-methoxyphenol. 2-Polyprenyl-6-hydroxyphenol + S-Adenosyl-L-methionine <=> 2-Polyprenyl-6-methoxyphenol + S-Adenosyl-L-homocysteine (R08769, EC 2.1.1.222). Catalysed by 2-polyprenyl-6-hydroxyphenyl methylase / 3-demethylubiquinone-9 3-methyltransferase: ubiG (OPV09_07970).
(6) 2-Polyprenyl-6-methoxyphenol <=> 2-Methoxy-6-all-trans-polyprenyl-1,4-benzoquinol. Reaction R12658.
(7) 2-Methoxy-6-all-trans-polyprenyl-1,4-benzoquinol <=> 5-Methoxy-2-methyl-3-(all-trans-polyprenyl)benzene-1,4-diol. S-Adenosyl-L-methionine + 2-Methoxy-6-all-trans-polyprenyl-1,4-benzoquinol <=> S-Adenosyl-L-homocysteine + 5-Methoxy-2-methyl-3-(all-trans-polyprenyl)benzene-1,4-diol (R09737, EC 2.1.1.201). Catalysed by demethylmenaquinone methyltransferase / 2-methoxy-6-polyprenyl-1,4-benzoquinol methylase: ubiE (OPV09_03960).
(8) 5-Methoxy-2-methyl-3-(all-trans-polyprenyl)benzene-1,4-diol <=> 3-Demethylubiquinol. Reaction R12067.
(9) 3-Demethylubiquinol <=> Ubiquinol. S-Adenosyl-L-methionine + 3-Demethylubiquinol <=> S-Adenosyl-L-homocysteine + Ubiquinol (R12657, EC 2.1.1.64). Catalysed by 2-polyprenyl-6-hydroxyphenyl methylase / 3-demethylubiquinone-9 3-methyltransferase: ubiG.

Glyoxylate cycle (module M00012, complete in this genome)
(1) Acetyl-CoA + Oxaloacetate <=> Citrate. Citrate + CoA <=> Acetyl-CoA + H2O + Oxaloacetate (R00351, EC 2.3.3.5). Catalysed by 2-methylcitrate synthase: prpC (OPV09_19070).
(2) Citrate <=> cis-Aconitate. Citrate <=> cis-Aconitate + H2O (R01325, EC 4.2.1.3). Catalysed by aconitate hydratase A / 2-methylisocitrate dehydratase: acnA (OPV09_21895).
(3) cis-Aconitate <=> Isocitrate. Isocitrate <=> cis-Aconitate + H2O (R01900, EC 4.2.1.3). Catalysed by aconitate hydratase A / 2-methylisocitrate dehydratase: acnA.
(4) Isocitrate <=> Glyoxylate. Reaction R00479.
(5) Acetyl-CoA + Glyoxylate <=> (S)-Malate. (S)-Malate + CoA <=> Acetyl-CoA + H2O + Glyoxylate (R00472, EC 2.3.3.9). Catalysed by malate synthase: aceB (OPV09_17805).
(6) (S)-Malate <=> Oxaloacetate. Reaction R00342.

Tryptophan biosynthesis, chorismate => tryptophan (module M00023, complete in this genome)
(1) Chorismate <=> Anthranilate. Chorismate + Ammonia <=> Anthranilate + Pyruvate + H2O (R00985, EC 4.1.3.27). Catalysed by anthranilate synthase component I: trpE (OPV09_04750); anthranilate synthase component II: OPV09_04745. Alternatively: Chorismate + L-Glutamine <=> Anthranilate + Pyruvate + L-Glutamate (R00986, EC 4.1.3.27). Catalysed by anthranilate synthase component I: trpE; anthranilate synthase component II: OPV09_04745.
(2) Anthranilate <=> N-(5-Phospho-D-ribosyl)anthranilate. Reaction R01073.
(3) N-(5-Phospho-D-ribosyl)anthranilate <=> 1-(2-Carboxyphenylamino)-1-deoxy-D-ribulose 5-phosphate. Reaction R03509.
(4) 1-(2-Carboxyphenylamino)-1-deoxy-D-ribulose 5-phosphate <=> Indoleglycerol phosphate. Reaction R03508.
(5) Indoleglycerol phosphate <=> L-Tryptophan. L-Serine + Indoleglycerol phosphate <=> L-Tryptophan + D-Glyceraldehyde 3-phosphate + H2O (R02722, EC 4.2.1.20). Catalysed by tryptophan synthase alpha chain: trpA (OPV09_22525).

Phenylalanine biosynthesis, chorismate => phenylpyruvate => phenylalanine (module M00024, complete in this genome)
(1) Chorismate <=> Prephenate (R01715, EC 5.4.99.5). Catalysed by chorismate mutase / prephenate dehydratase: pheA (OPV09_08000).
(2) Prephenate <=> Phenylpyruvate. Prephenate <=> Phenylpyruvate + H2O + CO2 (R01373, EC 4.2.1.51). Catalysed by chorismate mutase / prephenate dehydratase: pheA.
(3) Phenylpyruvate <=> L-Phenylalanine. L-Phenylalanine + 2-Oxoglutarate <=> Phenylpyruvate + L-Glutamate (R00694, EC 2.6.1.9). Catalysed by histidinol-phosphate aminotransferase: hisC.

Leucine biosynthesis, 2-oxoisovalerate => 2-oxoisocaproate (module M00432, complete in this genome)
(1) 3-Methyl-2-oxobutanoic acid + Acetyl-CoA <=> alpha-Isopropylmalate. Reaction R01213.
(2) alpha-Isopropylmalate <=> (2R,3S)-3-Isopropylmalate. alpha-Isopropylmalate <=> 2-Isopropylmaleate + H2O (R03968, EC 4.2.1.33). Catalysed by 3-isopropylmalate/(R)-2-methylmalate dehydratase large subunit: leuC (OPV09_22570); 3-isopropylmalate/(R)-2-methylmalate dehydratase small subunit: leuD (OPV09_22560). Then: (2R,3S)-3-Isopropylmalate <=> 2-Isopropylmaleate + H2O (R04001, EC 4.2.1.33). Catalysed by 3-isopropylmalate/(R)-2-methylmalate dehydratase large subunit: leuC; 3-isopropylmalate/(R)-2-methylmalate dehydratase small subunit: leuD.
(3) (2R,3S)-3-Isopropylmalate => 4-Methyl-2-oxopentanoate. (2R,3S)-3-Isopropylmalate + NAD+ <=> (2S)-2-Isopropyl-3-oxosuccinate + NADH + H+ (R04426, EC 1.1.1.85). Catalysed by 3-isopropylmalate dehydrogenase: leuB (OPV09_22555). Then: 4-Methyl-2-oxopentanoate + CO2 <=> (2S)-2-Isopropyl-3-oxosuccinate (R01652). Non-enzymatic.

dTDP-L-Rha biosynthesis, Glc-1P => dTDP-L-Rha (module M00793, complete in this genome)
(1) D-Glucose 1-phosphate <=> dTDP-glucose. dTTP + D-Glucose 1-phosphate <=> Diphosphate + dTDP-glucose (R02328, EC 2.7.7.24). Catalysed by glucose-1-phosphate thymidylyltransferase: rfbA (OPV09_27445).
(2) dTDP-glucose <=> dTDP-4-oxo-6-deoxy-D-glucose. dTDP-glucose <=> dTDP-4-oxo-6-deoxy-D-glucose + H2O (R06513, EC 4.2.1.46). Catalysed by dTDP-glucose 4,6-dehydratase: rfbB (OPV09_27440).
(3) dTDP-4-oxo-6-deoxy-D-glucose <=> dTDP-4-dehydro-beta-L-rhamnose. Reaction R06514.
(4) dTDP-4-dehydro-beta-L-rhamnose <=> dTDP-L-rhamnose. dTDP-L-rhamnose + NADP+ <=> dTDP-4-dehydro-beta-L-rhamnose + NADPH + H+ (R02777, EC 1.1.1.133). Catalysed by dTDP-4-dehydrorhamnose reductase: rfbD (OPV09_27345).

Cysteine biosynthesis, serine => cysteine (module M00021, complete in this genome)
(1) L-Serine <=> O-Acetyl-L-serine. L-Serine + Acetyl-CoA <=> O-Acetyl-L-serine + CoA (R00586, EC 2.3.1.30). Catalysed by serine O-acetyltransferase: epsC (OPV09_04245), cysE (OPV09_11240), epsC (OPV09_11715).
(2) O-Acetyl-L-serine + Hydrogen sulfide <=> L-Cysteine. O-Acetyl-L-serine + Hydrogen sulfide <=> L-Cysteine + Acetate (R00897, EC 2.5.1.47). Catalysed by cysteine synthase: cysK (OPV09_26765).

C5 isoprenoid biosynthesis, non-mevalonate pathway (module M00096, partly present)
(1) D-Glyceraldehyde 3-phosphate + Pyruvate <=> 1-Deoxy-D-xylulose 5-phosphate. Pyruvate + D-Glyceraldehyde 3-phosphate <=> 1-Deoxy-D-xylulose 5-phosphate + CO2 (R05636, EC 2.2.1.7). Catalysed by 1-deoxy-D-xylulose-5-phosphate synthase: dxs (OPV09_05475).
(2) 1-Deoxy-D-xylulose 5-phosphate <=> 2-C-Methyl-D-erythritol 4-phosphate. 2-C-Methyl-D-erythritol 4-phosphate + NADP+ <=> 1-Deoxy-D-xylulose 5-phosphate + NADPH + H+ (R05688, EC 1.1.1.267). Catalysed by 1-deoxy-D-xylulose-5-phosphate reductoisomerase: ispC (OPV09_13295).
(3) 2-C-Methyl-D-erythritol 4-phosphate <=> 4-(Cytidine 5'-diphospho)-2-C-methyl-D-erythritol. Reaction R05633.
(4) 4-(Cytidine 5'-diphospho)-2-C-methyl-D-erythritol <=> 2-Phospho-4-(cytidine 5'-diphospho)-2-C-methyl-D-erythritol. 4-(Cytidine 5'-diphospho)-2-C-methyl-D-erythritol + ATP <=> 2-Phospho-4-(cytidine 5'-diphospho)-2-C-methyl-D-erythritol + ADP (R05634, EC 2.7.1.148). Catalysed by 4-diphosphocytidyl-2-C-methyl-D-erythritol kinase: ispE (OPV09_03745).
(5) 2-Phospho-4-(cytidine 5'-diphospho)-2-C-methyl-D-erythritol <=> 2-C-Methyl-D-erythritol 2,4-cyclodiphosphate. 2-Phospho-4-(cytidine 5'-diphospho)-2-C-methyl-D-erythritol <=> 2-C-Methyl-D-erythritol 2,4-cyclodiphosphate + CMP (R05637, EC 4.6.1.12). Catalysed by 2-C-methyl-D-erythritol 2,4-cyclodiphosphate synthase: ispF (OPV09_21015).
(6) 2-C-Methyl-D-erythritol 2,4-cyclodiphosphate <=> 1-Hydroxy-2-methyl-2-butenyl 4-diphosphate. 2-C-Methyl-D-erythritol 2,4-cyclodiphosphate + 2 Reduced ferredoxin <=> 1-Hydroxy-2-methyl-2-butenyl 4-diphosphate + H2O + 2 Oxidized ferredoxin (R08689, EC 1.17.7.1). Catalysed by (E)-4-hydroxy-3-methylbut-2-enyl-diphosphate synthase: ispG (OPV09_21705). Alternatively: 1-Hydroxy-2-methyl-2-butenyl 4-diphosphate + H2O + Oxidized flavodoxin <=> 2-C-Methyl-D-erythritol 2,4-cyclodiphosphate + Reduced flavodoxin (R10859, EC 1.17.7.3). Catalysed by (E)-4-hydroxy-3-methylbut-2-enyl-diphosphate synthase: ispG.
(7) 1-Hydroxy-2-methyl-2-butenyl 4-diphosphate <=> Isopentenyl diphosphate. 1-Hydroxy-2-methyl-2-butenyl 4-diphosphate + 2 Reduced ferredoxin + 2 H+ <=> Isopentenyl diphosphate + 2 Oxidized ferredoxin + H2O (R05884, EC 1.17.7.4). Catalysed by 4-hydroxy-3-methylbut-2-en-1-yl diphosphate reductase: ispH (OPV09_24050).
(8) Isopentenyl diphosphate <=> Dimethylallyl diphosphate. Reaction R01123.

Lysine biosynthesis, DAP aminotransferase pathway, aspartate => lysine (module M00527, partly present)
(1) L-Aspartate <=> 4-Phospho-L-aspartate. Reaction R00480.
(2) 4-Phospho-L-aspartate <=> L-Aspartate 4-semialdehyde. L-Aspartate 4-semialdehyde + Orthophosphate + NADP+ <=> 4-Phospho-L-aspartate + NADPH + H+ (R02291, EC 1.2.1.11). Catalysed by aspartate-semialdehyde dehydrogenase: asd (OPV09_22550).
(3) L-Aspartate 4-semialdehyde <=> (2S,4S)-4-Hydroxy-2,3,4,5-tetrahydrodipicolinate. L-Aspartate 4-semialdehyde + Pyruvate <=> (2S,4S)-4-Hydroxy-2,3,4,5-tetrahydrodipicolinate + H2O (R10147, EC 4.3.3.7). Catalysed by 4-hydroxy-tetrahydrodipicolinate synthase: dapA (OPV09_22865), dapA (OPV09_26045).
(4) (2S,4S)-4-Hydroxy-2,3,4,5-tetrahydrodipicolinate <=> 2,3,4,5-Tetrahydrodipicolinate. 2,3,4,5-Tetrahydrodipicolinate + NAD+ + H2O <=> (2S,4S)-4-Hydroxy-2,3,4,5-tetrahydrodipicolinate + NADH + H+ (R04198, EC 1.17.1.8). Catalysed by 4-hydroxy-tetrahydrodipicolinate reductase: dapB (OPV09_27605). Alternatively: 2,3,4,5-Tetrahydrodipicolinate + NADP+ + H2O <=> (2S,4S)-4-Hydroxy-2,3,4,5-tetrahydrodipicolinate + NADPH + H+ (R04199, EC 1.17.1.8). Catalysed by 4-hydroxy-tetrahydrodipicolinate reductase: dapB.
(5) 2,3,4,5-Tetrahydrodipicolinate <=> LL-2,6-Diaminoheptanedioate. Reaction R07613.
(6) LL-2,6-Diaminoheptanedioate <=> meso-2,6-Diaminoheptanedioate (R02735, EC 5.1.1.7). Catalysed by diaminopimelate epimerase: dapF (OPV09_02975).
(7) meso-2,6-Diaminoheptanedioate <=> L-Lysine. Reaction R00451.

Ornithine-ammonia cycle (module M00978, partly present)
(1) Ammonia <=> L-Glutamine. Reaction R00253.
(2) L-Glutamine <=> Carbamoyl phosphate. 2 ATP + L-Glutamine + HCO3- + H2O <=> 2 ADP + Orthophosphate + L-Glutamate + Carbamoyl phosphate (R00575, EC 6.3.5.5). Catalysed by carbamoyl-phosphate synthase large subunit: carB (OPV09_12150); carbamoyl-phosphate synthase small subunit: carA (OPV09_12145).
(3) Carbamoyl phosphate <=> L-Citrulline. Carbamoyl phosphate + L-Ornithine <=> Orthophosphate + L-Citrulline (R01398, EC 2.1.3.3). Catalysed by ornithine carbamoyltransferase: argF (OPV09_08945).
(4) L-Citrulline <=> N-(L-Arginino)succinate. Reaction R01954.
(5) N-(L-Arginino)succinate <=> L-Arginine. N-(L-Arginino)succinate <=> Fumarate + L-Arginine (R01086, EC 4.3.2.1). Catalysed by argininosuccinate lyase: argH (OPV09_26220).
(6) L-Arginine <=> CO2 + Ammonia. Reaction R13308.

C10-C20 isoprenoid biosynthesis, bacteria (module M00364, partly present)
(1) Dimethylallyl diphosphate + Isopentenyl diphosphate <=> Geranyl diphosphate. Dimethylallyl diphosphate + Isopentenyl diphosphate <=> Diphosphate + Geranyl diphosphate (R01658, EC 2.5.1.1). Catalysed by farnesyl diphosphate synthase: OPV09_05470.
(2) Geranyl diphosphate + Isopentenyl diphosphate <=> trans,trans-Farnesyl diphosphate. Geranyl diphosphate + Isopentenyl diphosphate <=> Diphosphate + trans,trans-Farnesyl diphosphate (R02003, EC 2.5.1.10). Catalysed by farnesyl diphosphate synthase: OPV09_05470.
(3) trans,trans-Farnesyl diphosphate + Isopentenyl diphosphate <=> Geranylgeranyl diphosphate. Reaction R02061.

Further reactions
Geranylgeranyl diphosphate <=> Prephytoene diphosphate. 2 Geranylgeranyl diphosphate <=> Diphosphate + Prephytoene diphosphate (R02065, EC 2.5.1.32). Catalysed by 15-cis-phytoene synthase: hpnD (OPV09_14690).
Prephytoene diphosphate <=> 15-cis-Phytoene. Prephytoene diphosphate <=> Diphosphate + 15-cis-Phytoene (R04218, EC 2.5.1.32). Catalysed by 15-cis-phytoene synthase: hpnD.
Acetyl-CoA <=> Acetoacetyl-CoA. 2 Acetyl-CoA <=> CoA + Acetoacetyl-CoA (R00238, EC 2.3.1.9). Catalysed by acetyl-CoA C-acetyltransferase: OPV09_00740.
1,4-Dihydroxy-2-naphthoyl-CoA <=> 1,4-Dihydroxy-2-naphthoate. 1,4-Dihydroxy-2-naphthoyl-CoA + H2O <=> 1,4-Dihydroxy-2-naphthoate + CoA (R07262, EC 3.1.2.28). Catalysed by 1,4-dihydroxy-2-naphthoyl-CoA hydrolase: OPV09_14980.
Glycolate + Oxygen <=> Glyoxylate + Hydrogen peroxide (R00475, EC 1.1.3.15). Catalysed by glycolate dehydrogenase FAD-linked subunit: OPV09_05525; glycolate dehydrogenase FAD-binding subunit: glcE (OPV09_05530); glycolate dehydrogenase iron-sulfur subunit: glcF (OPV09_05535).
Glycine <=> L-Serine. 5,10-Methylenetetrahydrofolate + Glycine + H2O <=> Tetrahydrofolate + L-Serine (R00945, EC 2.1.2.1). Catalysed by glycine hydroxymethyltransferase: glyA (OPV09_09290).
Glycine <=> Ammonia. Glycine + Tetrahydrofolate + NAD+ <=> 5,10-Methylenetetrahydrofolate + Ammonia + CO2 + NADH + H+ (R01221, EC 1.4.1.27). Catalysed by glycine cleavage system P protein (glycine dehydrogenase): gcvP (OPV09_13195); glycine cleavage system T protein (aminomethyltransferase): gcvT (OPV09_13205); glycine cleavage system H protein: gcvH (OPV09_13200).
Demethylmenaquinol <=> Menaquinol. Demethylmenaquinol + S-Adenosyl-L-methionine <=> Menaquinol + S-Adenosyl-L-homocysteine (R09736, EC 2.1.1.163). Catalysed by demethylmenaquinone methyltransferase / 2-methoxy-6-polyprenyl-1,4-benzoquinol methylase: ubiE.
